Zeatin biosynthesis in Enterobacter cloacae subsp. cloacae ENHKU01
Subsystem of Path2Models BMID000000142798, a genome-scale metabolic model of Enterobacter cloacae subsp. cloacae ENHKU01. It holds 1 reaction and 1 gene.
The model assigns no subsystems; reactions are grouped by the KEGG pathway of their KEGG reaction, so a group may be only a fragment of its pathway. Arrows are two-way because the pipeline did not curate directions.

1. delta2-isopentenyl-diphosphate:tRNA isopentenyltransferase (MNXR59223_i), EC 2.5.1.75, 2.5.1.8
   Dimethylallyl diphosphate + polynucleotide ⇌ diphosphate(3-) + tRNA containing 6-isopentenyladenosine  (intracellular)
   Genes: ECENHK_02065